Cardiolipin Biosynthesis CL(i-13:0/a-15:0/i-18:0/i-17:0) (SMP0055813, PW056730)

Organism: Homo sapiens
Category: Disease

Description:
Cardiolipin (CL) is an important component of the inner mitochondrial membrane where it constitutes about 20% of the total lipid composition. It is essential for the optimal function of numerous enzymes that are involved in mitochondrial energy metabolism. (Wikipedia) Cardiolipin biosynthesis occurs mainly in the mitochondria, but there also exists an alternative synthesis route for CDP-diacylglycerol that takes place in the endoplasmic reticulum. This second route may supplement this pathway. All membrane-localized enzymes are coloured dark green in the image. First, dihydroxyacetone phosphate (or glycerone phosphate) from glycolysis is used by the cytosolic enzyme glycerol-3-phosphate dehydrogenase [NAD(+)] to synthesize sn-glycerol 3-phosphate. Second, the mitochondrial outer membrane enzyme glycerol-3-phosphate acyltransferase esterifies an acyl-group to the sn-1 position of sn-glycerol 3-phosphate to form 1-acyl-sn-glycerol 3-phosphate (lysophosphatidic acid or LPA). Third, the enzyme 1-acyl-sn-glycerol-3-phosphate acyltransferase converts LPA into phosphatidic acid (PA or 1,2-diacyl-sn-glycerol 3-phosphate) by esterifying an acyl-group to the sn-2 position of the glycerol backbone. PA is then transferred to the inner mitochondrial membrane to continue cardiolipin synthesis. Fourth, magnesium-dependent phosphatidate cytidylyltransferase catalyzes the conversion of PA into CDP-diacylglycerol. Fifth, CDP-diacylglycerol--glycerol-3-phosphate 3-phosphatidyltransferase synthesizes phosphatidylglycerophosphate (PGP). Sixth, phosphatidylglycerophosphatase and protein-tyrosine phosphatase dephosphorylates PGP to form phosphatidylglycerol (PG). Last, cardiolipin synthase catalyzes the synthesis of cardiolipin by transferring a phosphatidyl group from a second CDP-diacylglycerol to PG. It requires a divalent metal cation cofactor. Newly synthesized cardiolipins undergo remodeling, a process carried out by the enzyme tafazzin. A mutated tafazzin gene disrupts this post-synthetic remodeling and causes Barth syndrome (BTHS), an X-linked human disease (PMID: 16973164). BTHS patients seem to lack acyl specificity and consequently, many potential cardiolipin species can exist (PMID: 16226238).

Reactions and transport:
1. NADH + Dihydroxyacetone phosphate + Hydrogen Ion => NAD + Glycerol 3-phosphate; catalyst: Glycerol-3-phosphate dehydrogenase [NAD(+)], cytoplasmic (GPD1)
2. Isotridecanoyl-CoA + Glycerol 3-phosphate => Coenzyme A + LPA(i-13:0/0:0); catalyst: Glycerol-3-phosphate acyltransferase 1, mitochondrial (GPAM)
3. LPA(i-13:0/0:0) + Anteisopentadecanoyl-CoA => Coenzyme A + PA(i-13:0/a-15:0); catalyst: 1-acyl-sn-glycerol-3-phosphate acyltransferase epsilon (AGPAT5)
4. Cytidine triphosphate + PA(i-13:0/a-15:0) => CDP-DG(i-13:0/a-15:0) + Pyrophosphate; catalyst: Phosphatidate cytidylyltransferase 2 (CDS2); EC 2.7.7.41
5. CDP-DG(i-13:0/a-15:0) + Glycerol 3-phosphate => PGP(i-13:0/a-15:0) + Cytidine monophosphate; catalyst: CDP-diacylglycerol--glycerol-3-phosphate 3-phosphatidyltransferase, mitochondrial (PGS1); EC 2.7.8.5
6. PGP(i-13:0/a-15:0) + Water => PG(i-13:0/a-15:0) + Phosphate; catalyst: Phosphatidylglycerophosphatase and protein-tyrosine phosphatase 1 (PTPMT1)
7. PG(i-13:0/a-15:0) + CDP-DG(i-18:0/i-17:0) => Cytidine monophosphate + CL(i-13:0/a-15:0/i-18:0/i-17:0); catalyst: Cardiolipin synthase (CRLS1)

Linked pathways:
Glycolysis via Dihydroxyacetone phosphate

Proteins:
Phosphatidate cytidylyltransferase 2 (CDS2, O95674); Cardiolipin synthase (CRLS1, Q9UJA2); CDP-diacylglycerol--glycerol-3-phosphate 3-phosphatidyltransferase, mitochondrial (PGS1, Q32NB8); Glycerol-3-phosphate acyltransferase 1, mitochondrial (GPAM, Q9HCL2); Glycerol-3-phosphate dehydrogenase [NAD(+)], cytoplasmic (GPD1, P21695); Phosphatidylglycerophosphatase and protein-tyrosine phosphatase 1 (PTPMT1, Q8WUK0); 1-acyl-sn-glycerol-3-phosphate acyltransferase epsilon (AGPAT5, Q9NUQ2)

Metabolites:
Anteisopentadecanoyl-CoA; CDP-DG(i-13:0/a-15:0); CDP-DG(i-18:0/i-17:0); CL(i-13:0/a-15:0/i-18:0/i-17:0); Coenzyme A; Cytidine monophosphate; Cytidine triphosphate; Dihydroxyacetone phosphate; Glycerol 3-phosphate; Hydrogen Ion; Isotridecanoyl-CoA; LPA(i-13:0/0:0); NAD; NADH; PA(i-13:0/a-15:0); PG(i-13:0/a-15:0); PGP(i-13:0/a-15:0); Phosphate; Pyrophosphate; Water

References:
PMID 16678169, PMID 21173190, PMID 22409430, PMID 18238778, PMID 16460752, PMID 24549054, PMID 7772607, PMID 14702039, PMID 17974005